# beta-Lactam resistance - Shigella boydii Sb227 (serotype 4)
KEGG pathway sbo01501
Organism: Shigella boydii Sb227 (serotype 4) (Prokaryotes > Bacteria > Enterobacteria > Shigella)
Derived from the reference map by orthology, which does not show that the pathway is active here.
Class: Human Diseases > Drug resistance: antimicrobial

Interactions and regulation (reference wiring, genes placed by orthology)
Key: -> activation, -| inhibition, => induced expression, =| repressed expression, --- binding, -+- dissociation, ..> indirect effect, -/- lost interaction, ... state change.
ompF -> beta-Lactam antibiotics
beta-Lactam antibiotics -| mrcA; mrdA; ftsI; the complex of acrB + acrA + tolC
beta-Lactam antibiotics -> ampG; oppA group (oppA, oppB, oppC, oppD, oppF, SBO_1733 [oppA]) (indirect effect)
oppA group -> ycfO (indirect effect)
ampG -> ycfO (indirect effect)
ompC -> beta-Lactam antibiotics
ampC -| beta-Lactam antibiotics

Genes
ompF (SBO_2220): outer membrane protein 1a [K09476]
ompC (SBO_2092): outer membrane protein 1b (Ib;c) [K09475]
ampG (SBO_0327): AmpG [K08218]
ycfO (SBO_1954): conserved hypothetical protein [K01207; EC 3.2.1.52]
ampC (SBO_4306): beta-lactamase [K01467; EC 3.5.2.6]
SBO_1733: putative transport periplasmic protein [K15580]
oppA (SBO_1824): oligopeptide transport periplasmic binding protein [K15580]
oppB (SBO_1823): oligopeptide transport permease protein [K15581]
oppC (SBO_1822): OppC [K15582]
oppD (SBO_1821): OppD [K15583]
oppF (SBO_1820): OppF [K10823]
SBO_0241: conserved hypothetical protein [K18148]
SBO_0239: conserved hypothetical protein [K18148]
acrA (SBO_0363): acridine efflux pump [K03585]
acrB (SBO_0362): acridine efflux pump [K18138]
tolC (SBO_2893): TolC [K12340]
mrcA (SBO_3383): peptidoglycan synthetase [K05366; EC 2.4.99.28, 3.4.16.4]
mrdA (SBO_0499): cell elongation, e phase [K05515; EC 3.4.16.4]
ftsI (SBO_0072): penicillin-binding protein 3 [K03587; EC 3.4.16.4]
